A KEGG organism pathway
Organism: Salmonella enterica subsp. enterica serovar Typhimurium DT2 (Prokaryotes > Bacteria > Enterobacteria > Salmonella)
Projected from a reference pathway through KEGG orthologs, so not all of it need apply to this organism.

Reaction sequence 1 (genes listed for only part of it)
Step 1: L-Glutamate => 4-Aminobutanoate. Reaction R00261. No gene is listed for this step.
Step 2: 4-Aminobutanoate <=> Succinate semialdehyde. 4-Aminobutanoate + 2-Oxoglutarate <=> Succinate semialdehyde + L-Glutamate (R01648, EC 2.6.1.19). Catalysed by 4-aminobutyrate aminotransferase / (S)-3-amino-2-methylpropionate transaminase / 5-aminovalerate transaminase: gabT (STMDT2_26971).
Step 3: Succinate semialdehyde => Succinate. Succinate semialdehyde + NAD+ + H2O <=> Succinate + NADH + H+ (R00713, EC 1.2.1.16, 1.2.1.24). Catalysed by succinate-semialdehyde dehydrogenase / glutarate-semialdehyde dehydrogenase: STMDT2_43671, gabD (STMDT2_26961); succinate-semialdehyde dehydrogenase: STMDT2_14511. Alternatively: Succinate semialdehyde + NADP+ + H2O <=> Succinate + NADPH + H+ (R00714, EC 1.2.1.16, 1.2.1.79). Catalysed by succinate-semialdehyde dehydrogenase / glutarate-semialdehyde dehydrogenase: STMDT2_43671, gabD; succinate-semialdehyde dehydrogenase: STMDT2_14511.

Further reactions
- L-Glutamate <=> Ammonia + 2-Oxoglutarate. L-Glutamate + NAD+ + H2O <=> 2-Oxoglutarate + Ammonia + NADH + H+ (R00243, EC 1.4.1.3). Catalysed by glutamate dehydrogenase (NAD(P)+): gdhA (STMDT2_17151).
- L-Glutamate <=> Ammonia + 2-Oxoglutarate. L-Glutamate + NADP+ + H2O <=> 2-Oxoglutarate + Ammonia + NADPH + H+ (R00248, EC 1.4.1.13, 1.4.1.3, 1.4.1.4). Catalysed by glutamate dehydrogenase (NAD(P)+): gdhA; glutamate dehydrogenase (NADP+): gdhA (STMDT2_12321); glutamate synthase (NADPH) large chain: gltB (STMDT2_32221); glutamate synthase (NADPH) small chain: gltD (STMDT2_32231).
- L-Glutamine + 2-Oxoglutarate => L-Glutamate. 2 L-Glutamate + NADP+ <=> L-Glutamine + 2-Oxoglutarate + NADPH + H+ (R00114, EC 1.4.1.13). Catalysed by glutamate synthase (NADPH) large chain: gltB; glutamate synthase (NADPH) small chain: gltD.
- L-Glutamate => L-Glutamine. ATP + L-Glutamate + Ammonia <=> ADP + Orthophosphate + L-Glutamine (R00253, EC 6.3.1.2). Catalysed by glutamine synthetase: glnA (STMDT2_38681).
- L-Glutamine => Ammonia + L-Glutamate. L-Glutamine + H2O <=> L-Glutamate + Ammonia (R00256, EC 3.5.1.2, 6.3.5.5). Catalysed by glutaminase: STMDT2_14521; carbamoyl-phosphate synthase large subunit: carB (STMDT2_00681); carbamoyl-phosphate synthase small subunit: carA (STMDT2_00671).
- L-Glutamine => Carbamoyl phosphate. 2 ATP + L-Glutamine + HCO3- + H2O <=> 2 ADP + Orthophosphate + L-Glutamate + Carbamoyl phosphate (R00575, EC 6.3.5.5). Catalysed by carbamoyl-phosphate synthase large subunit: carB; carbamoyl-phosphate synthase small subunit: carA.
- 2-Oxoglutaramate => 2-Oxoglutarate. 2-Oxoglutaramate + H2O <=> 2-Oxoglutarate + Ammonia (R00269, EC 3.5.1.3). Catalysed by omega-amidase: STMDT2_03061.
- L-Glutamine => D-Glucosamine 6-phosphate. L-Glutamine + D-Fructose 6-phosphate <=> L-Glutamate + D-Glucosamine 6-phosphate (R00768, EC 2.6.1.16). Catalysed by glutamine---fructose-6-phosphate transaminase (isomerizing): glmS (STMDT2_37411).
- L-Glutamine => 5-Phosphoribosylamine. 5-Phosphoribosylamine + Diphosphate + L-Glutamate <=> L-Glutamine + 5-Phospho-alpha-D-ribose 1-diphosphate + H2O (R01072, EC 2.4.2.14). Catalysed by amidophosphoribosyltransferase: purF (STMDT2_23311).
- (S)-1-Pyrroline-5-carboxylate <=> L-Glutamate. (S)-1-Pyrroline-5-carboxylate + NAD+ + 2 H2O <=> L-Glutamate + NADH + H+ (R00707, EC 1.2.1.88). Catalysed by RHH-type transcriptional regulator, proline utilization regulon repressor / proline dehydrogenase / delta 1-pyrroline-5-carboxylate dehydrogenase: putA (STMDT2_10591).
- (S)-1-Pyrroline-5-carboxylate <=> L-Glutamate. (S)-1-Pyrroline-5-carboxylate + NADP+ + 2 H2O <=> L-Glutamate + NADPH + H+ (R00708, EC 1.2.1.88). Catalysed by RHH-type transcriptional regulator, proline utilization regulon repressor / proline dehydrogenase / delta 1-pyrroline-5-carboxylate dehydrogenase: putA.
- L-Alanine <=> Pyruvate. L-Alanine + 2-Oxoglutarate <=> Pyruvate + L-Glutamate (R00258, EC 2.6.1.2). Catalysed by alanine-synthesizing transaminase: STMDT2_23001.
- 2-Oxosuccinamate => Oxaloacetate. 2-Oxosuccinamate + H2O <=> Oxaloacetate + Ammonia (R00348, EC 3.5.1.3). Catalysed by omega-amidase: STMDT2_03061.
- L-Aspartate <=> Oxaloacetate. L-Aspartate + 2-Oxoglutarate <=> Oxaloacetate + L-Glutamate (R00355, EC 2.6.1.1). Catalysed by aspartate aminotransferase: aspC (STMDT2_09341).
- L-Aspartate => Oxaloacetate. L-Aspartate + H2O + Oxygen <=> Oxaloacetate + Ammonia + Hydrogen peroxide (R00357, EC 1.4.3.16). Catalysed by L-aspartate oxidase: nadB (STMDT2_25931).
- L-Aspartate => L-Asparagine. ATP + L-Aspartate + Ammonia <=> AMP + Diphosphate + L-Asparagine (R00483, EC 6.3.1.1). Catalysed by aspartate--ammonia ligase: asnA (STMDT2_37571).
- L-Asparagine => L-Aspartate. L-Asparagine + H2O <=> L-Aspartate + Ammonia (R00485, EC 3.5.1.1). Catalysed by L-asparaginase: ansB (STMDT2_30011), ansA (STMDT2_12271), STMDT2_34831; L-asparaginase / beta-aspartyl-peptidase: ybiK (STMDT2_08231).
- L-Aspartate => Fumarate. L-Aspartate <=> Fumarate + Ammonia (R00490, EC 4.3.1.1). Catalysed by aspartate ammonia-lyase: aspA (STMDT2_41771).
- L-Aspartate <=> D-Aspartate (R00491, EC 5.1.1.13). Catalysed by aspartate racemase: STMDT2_43571.
- L-Aspartate <=> L-Asparagine. ATP + L-Aspartate + L-Glutamine + H2O <=> AMP + Diphosphate + L-Asparagine + L-Glutamate (R00578, EC 6.3.5.4). Catalysed by asparagine synthase (glutamine-hydrolysing): asnB (STMDT2_06641).
- L-Aspartate => N6-(1,2-Dicarboxyethyl)-AMP. GTP + IMP + L-Aspartate <=> GDP + Orthophosphate + N6-(1,2-Dicarboxyethyl)-AMP (R01135, EC 6.3.4.4). Catalysed by adenylosuccinate synthase: purA (STMDT2_42131).
- N6-(1,2-Dicarboxyethyl)-AMP => Fumarate. N6-(1,2-Dicarboxyethyl)-AMP <=> Fumarate + AMP (R01083, EC 4.3.2.2). Catalysed by adenylosuccinate lyase: purB (STMDT2_11681).
- L-Aspartate => N-Carbamoyl-L-aspartate. Carbamoyl phosphate + L-Aspartate <=> Orthophosphate + N-Carbamoyl-L-aspartate (R01397, EC 2.1.3.2). Catalysed by aspartate carbamoyltransferase catalytic subunit: pyrB (STMDT2_43071); aspartate carbamoyltransferase regulatory subunit: pyrI (STMDT2_43061).
- L-Aspartate => N-(L-Arginino)succinate. ATP + L-Citrulline + L-Aspartate <=> AMP + Diphosphate + N-(L-Arginino)succinate (R01954, EC 6.3.4.5). Catalysed by argininosuccinate synthase: argG (STMDT2_31821).
- N-(L-Arginino)succinate => Fumarate. N-(L-Arginino)succinate <=> Fumarate + L-Arginine (R01086, EC 4.3.2.1). Catalysed by argininosuccinate lyase: argH (STMDT2_39871).

Name of this pathway: Alanine, aspartate and glutamate metabolism - Salmonella enterica subsp. enterica serovar Typhimurium DT2
KEGG pathway senr00250
Class: Metabolism > Amino acid metabolism
